One subsystem of AGORA2 Escherichia coli KTE76, a genome-scale metabolic model of Escherichia coli KTE76, version 2.01: 3 reactions and 4 genes.

reaction | equation | compartment | EC | gene rule | PMID
Octopamine hydro-lyase (deaminating) | p-Hydroxyphenylethanolamine <-> (4-hydroxyphenyl)acetaldehyde + Ammonium | cytosol | - | WP_001551380.1 or A1UO_RS13050 | -
NADH:trimethylamine-N-oxide oxidoreductase, irreversible | FAD + H2O + trimethylamine -> FADH2 + H+ + Trimethylamine N-oxide | cytosol | - | A1UO_RS19665 or A1UO_RS15105 | -
NADH:trimethylamine-N-oxide oxidorductase, irreversible | 2 H+ + NADH + Trimethylamine N-oxide -> H2O + NAD+ + trimethylamine | cytosol | - | A1UO_RS19665 or A1UO_RS15105 | -

Genes: A1UO_RS19665, A1UO_RS15105, WP_001551380.1, A1UO_RS13050

Subsystem: Primary amine metabolism